1196190.3 (emmamglass/PATHGENN): Peptidoglycan biosynthesis
Organism: Listeria monocytogenes serotype 1/2a str. 10-1047
8 reactions and 10 genes.
The model file names no subsystems; reactions are grouped by the subsystem or pathway that their identifiers have in BiGG, VMH, KEGG or MetaCyc, so a group may be only a fragment of its pathway.
Gene identifiers with a prefix, such as lmo:lmo2017, appear to be sequence matches in KEGG and can belong to other species.

- Bactoprenyl diphosphate + H2O -> Undecaprenylphosphate + Phosphate + 2 H+ in the cytosol. Undecaprenyl-diphosphate phosphohydrolase (EC 3.6.1.27), encoded by lmo:lmo2017 or lmn:LM5578_1770.
- UDPMurAc(oyl-L-Ala-D-gamma-Glu-L-Lys-D-Ala-D-Ala) + Undecaprenylphosphate <-> MurAc(oyl-L-Ala-D-gamma-Glu-L-Lys-D-Ala-D-Ala)-diphospho- undecaprenol + UMP in the cytosol. Udpmurac(Oyl-L-Ala-D-Gamma-Glu-L-Lys-D-Ala-D-Ala):Undecaprenyl-Phosphate Phospho-N-Acetylmuramoyl-Pentapeptide-Transferase (EC 2.7.8.13), encoded by lmo:lmo2037.
- UDP-N-acetylmuramoyl-L-alanyl-D-glutamyl-6-carboxy-L-lysyl-D-alanyl- D-alanine + Undecaprenylphosphate <-> UMP + Undecaprenyl-diphospho-N-acetylmuramoyl-L-alanyl-D-glutamyl-meso-2-6-diaminopimeloyl-D-alanyl-D-alanine in the cytosol. Udp-N-Acetylmuramoyl-L-Alanyl-Gamma-D-Glutamyl-Meso-2,6-Diaminopimeloyl-D-Alanyl-D-Alanine:Undecaprenyl-Phosphate Phospho-N-Acetylmuramoyl-Pentapeptide-Transferase (EC 2.7.8.13), encoded by lmo:lmo2037.
- Undecaprenyl-diphospho-N-acetylmuramoyl-L-alanyl-D-glutamyl-meso-2-6-diaminopimeloyl-D-alanyl-D-alanine + UDP-N-acetylglucosamine <-> Undecaprenyl-diphospho-N-acetylmuramoyl--N-acetylglucosamine-L-ala-D-glu-meso-2-6-diaminopimeloyl-D-ala-D-ala + UDP in the cytosol. Udp-N-Acetyl-D-Glucosamine:Undecaprenyl-Diphospho-N-Acetylmuramoyl-L-Alanyl-Gamma-D-Glutamyl-Meso-2,6-Diaminopimeloyl-D-Alanyl-D-Alanine 4-Beta-N-Acetylglucosaminlytransferase (EC 2.4.1.227), encoded by lxy:O159_16300 or lmn:LM5578_2238.
- MurAc(oyl-L-Ala-D-gamma-Glu-L-Lys-D-Ala-D-Ala)-diphospho- undecaprenol + UDP-N-acetylglucosamine <-> Undecaprenyl-diphospho-N-acetylmuramoyl-(N-acetylglucosamine)-L-alanyl-gamma-D-glutamyl-L-lysyl-D-alanyl-D-alanine + UDP in the cytosol. Udp-N-Acetyl-D-Glucosamine:N-Acetyl-Alpha-D-Muramyl(Oyl-L-Ala-Gamma-D-Glu-L-Lys-D-Ala-D-Ala)-Diphosphoundecaprenol 4-Beta-N-Acetylglucosaminlytransferase (EC 2.4.1.227), encoded by lxy:O159_16300 or lmn:LM5578_2238.
- UDP-N-acetylmuramoyl-L-alanyl-D-glutamyl-L-lysine + ATP + Ala-Ala <-> UDP-N-acetylmuramoyl-L-alanyl-D-glutamyl-L-lysyl-D-alanyl-D-alanine + ADP + Phosphate + H+ in the cytosol. Udp-N-Acetylmuramoyl-L-Alanyl-D-Glutamyl-L-Lysine:Alanyl-D-Alanine Ligase (Adp-Forming) (EC 6.3.2.10), encoded by lmn:LM5578_0935 or kim:G3T16_04170 or halk:CUU95_12670 or hmo:HM1_1592 or dsf:UWK_01734.
- ATP + L-Lysine + UDP-N-acetylmuramoyl-L-alanyl-D-glutamate -> UDP-N-acetylmuramoyl-L-alanyl-gamma-D-glutamyl-L-lysine + ADP + Phosphate + H+ in the cytosol. UDP-N-acetylmuramoyl-L-alanyl-D-glutamate:L-lysine ligase (EC 6.3.2.7), no gene assigned.
- ATP + Ala-Ala + UDP-N-acetylmuramoyl-L-alanyl-gamma-D-glutamyl-L-lysine -> UDPMurAc(oyl-L-Ala-D-gamma-Glu-L-Lys-D-Ala-D-Ala) + ADP + Phosphate + H+ in the cytosol. UDP-N-acetylmuramoyl-L-alanyl-D-glutamyl-L-lysine:alanyl-D-alanine (EC 6.3.2.10), no gene assigned.